Glycolate and Glyoxylate Degradation (SMP0404754)

Organism: Bacteroides graminisolvens DSM 19988 = JCM 15093
Category: Metabolite Pathway / Metabolic
Propagated by homology from SMP0000847

Summary
Glycolic acid is introduced into the cytoplasm through either a glycolate / lactate:H+ symporter or a acetate / glycolate transporter. Once inside, glycolic acid reacts with an oxidized electron-transfer flavoprotein through a glycolate oxidase resulting in a reduced acceptor and glyoxylic acid. Glyoxylic acid can also be obtained from the introduction of glyoxylic acid. It can also be obtained from the metabolism of (S)-allantoin. S-allantoin is introduced into the cytoplasm through a purine and pyrimidine transporter(allantoin specific). Once inside, the compound reacts with water through a allantoinase resulting in hydrogen ion and allantoic acid. Allantoic acid then reacts with water and hydrogen ion through a allantoate amidohydrolase resulting in a carbon dioxide, ammonium and S-ureidoglycine. The latter compound reacts with water through a S-ureidoglycine aminohydrolase resulting in ammonium and S-ureidoglycolic acid which in turn reacts with a Ureidoglycolate lyase resulting in urea and glyoxylic acid. Glyoxylic acid can either be metabolized into L-malic acid by a reaction with acetyl-CoA and Water through a malate synthase G which also releases hydrogen ion and Coenzyme A. L-malic acid is then incorporated into the TCA cycle. Glyoxylic acid can also be metabolized by glyoxylate carboligase, releasing a carbon dioxide and tartronate semialdehyde. The latter compound is then reduced by an NADH driven tartronate semialdehyde reductase 2 resulting in glyceric acid. Glyceric acid is phosphorylated by a glycerate kinase 2 resulting in a 3-phosphoglyceric acid. This compound is then integrated into various other pathways: cysteine biosynthesis, serine biosynthesis and glycolysis and pyruvate dehydrogenase.